Arginine and proline metabolism in Escherichia coli KTE189
Subsystem of AGORA2 Escherichia coli KTE189, a genome-scale metabolic model of Escherichia coli KTE189, version 2.01. It holds 45 reactions and 72 genes.

1. 1-Pyrroline-4-hydroxy-2-carboxylate aminohydrolase (decyclizing), EC 3.5.4.22
   1-Pyrroline-4-hydroxy-2-carboxylate + H2O + H+ <=> 2,5-Dioxopentanoate + Ammonium  (cytosol)
   Genes: A13O_RS17525

2. 5-deoxyadenosine nuclosidase
   5-Deoxyadenosine + H2O => 5-deoxyribose + Adenine  (cytosol)

3. Trans-aconitate methyltransferase, EC 2.1.1.144
   trans-Aconitate + S-Adenosyl-L-methionine => E-3-carboxy-2-pentenedioate 6-methyl ester + S-Adenosyl-L-homocysteine  (cytosol)
   Genes: A13O_RS11550 or WP_001286588.1

4. S-Adenosyl-L-methionine:[myelin-basic-protein]-arginine N-omega methyltransferase
   S-Adenosyl-L-methionine + [Myeline basic protein] L-arginine <=> S-Adenosyl-L-homocysteine + H+ + [Myeline basic protein] N(omega)-methyl-L-arginine  (cytosol)
   Genes: WP_000096078.1

5. acetylornithine transaminase, EC 2.6.1.11
   N(2)-acetyl-L-ornithine + 2-Oxoglutarate <=> 2-acetamido-5-oxopentanoate + L-glutamate  (cytosol)
   Genes: 1181735.3.4572_7.peg

6. glutamate 5-kinase, EC 2.7.2.11
   ATP + L-glutamate => ADP + L-Glutamate 5-phosphate  (cytosol)
   Genes: 1181735.3.435.peg

7. Glutamate-5-semialdehyde dehydrogenase, reversible, EC 1.2.1.41
   L-Glutamate 5-phosphate + H+ + NADPH <=> L-Glutamate 5-semialdehyde + NADP+ + phosphate  (cytosol)
   Genes: 1181735.3.436.peg

8. ornithine transacetylase, EC 2.3.1.35
   N(2)-acetyl-L-ornithine + L-glutamate <=> N-acetyl-L-glutamate(2-) + Ornithine  (cytosol)
   Genes: 1181735.3.4571_17.peg

9. acetylglutamate kinase, EC 2.7.2.8
   N-acetyl-L-glutamate(2-) + ATP => N-acetyl-L-gamma-glutamyl phosphate(3-) + ADP  (cytosol)
   Genes: (WP_001339391.1 or A13O_RS20455) or (A13O_RS20455 or WP_001339391.1)

10. L-Arginine:glycine amidinotransferase
   4-Aminobutanoate + L-arginine <=> 4-Guanidinobutanoate + Ornithine  (cytosol)
   Genes: A13O_RS20515 or A13O_RS15495 or A13O_RS06780 or A13O_RS22755 or WP_001003694.1

11. 4-Guanidinobutanoate amidinohydrolase
   4-Guanidinobutanoate + H2O <=> 4-Aminobutanoate + Urea  (cytosol)
   Genes: A13O_RS17805 or WP_001468097.1

12. Adenosylmethionine Decarboxylase, EC 4.1.1.50
   S-Adenosyl-L-methionine + H+ => S-Adenosylmethioninamine + CO2  (cytosol)
   Genes: A13O_RS22200

13. allophanate hydrolase, EC 3.5.1.54
   Allophanate + H2O + 3 H+ => 2 CO2 + 2 Ammonium  (cytosol)
   Genes: A13O_RS16005 and A13O_RS16010

14. amidase, EC 3.5.1.4
   4-Guanidinobutanamide + H2O => 4-Guanidinobutanoate + Ammonium  (cytosol)
   Genes: A13O_RS18255

15. amidase, EC 3.5.1.4
   H2O + 2-Phenylacetamide => Ammonium + phenylacetate  (cytosol)
   Genes: A13O_RS18255

16. amidase, EC 3.5.1.4
   Acetamide + H2O => Acetate + Ammonium  (cytosol)
   Genes: A13O_RS18255

17. amidase, EC 3.5.1.4
   Acrylamide + H2O => acrylate + Ammonium  (cytosol)
   Genes: A13O_RS18255

18. Arginine deiminase, EC 3.5.3.6
   L-arginine + H2O => L-citrulline + Ammonium  (cytosol)
   Genes: (WP_001346533.1 or A13O_RS18825) or (A13O_RS18825 or WP_001346533.1)

19. arginine decarboxylase, EC 4.1.1.19
   L-arginine + H+ => agmatinium(2+) + CO2  (cytosol)
   Genes: A13O_RS19515 or A13O_RS04600 or (WP_001535041.1 or WP_001295380.1)

20. agmatinase, EC 3.5.3.11
   agmatinium(2+) + H2O => Putrescine + Urea  (cytosol)
   Genes: A13O_RS04610 or WP_000105562.1

21. Spermidine:putrescine 4-aminobutyltransferase
   Putrescine + Spermidine <=> trimethylenediaminium + Homospermidine  (cytosol)
   Genes: A13O_RS20575 or WP_000197201.1

22. Putrescine:putrescine 4-aminobutyltransferase (ammonia-forming)
   2 Putrescine <=> Homospermidine + Ammonium  (cytosol)
   Genes: WP_000197201.1 or A13O_RS20575

23. Putrescine Transaminase, EC 2.6.1.29
   2-Oxoglutarate + Putrescine => 4-Aminobutanal + L-glutamate  (cytosol)
   Genes: WP_001297164.1 or A13O_RS03595

24. Arginine racemase
   L-arginine <=> D-arginine  (cytosol)
   Genes: A13O_RS07290 or A13O_RS21275

25. Arginine succinyltransferase, EC 2.3.1.109
   L-arginine + Succinyl-CoA => CoA + H+ + N2-Succinyl-L-arginine  (cytosol)
   Genes: A13O_RS10595 or WP_000989442.1

26. Succinylarginine dihydrolase, EC 2.6.1.69
   2 H2O + 2 H+ + N2-Succinyl-L-arginine => CO2 + 2 Ammonium + N2-Succinyl-L-ornithine  (cytosol)
   Genes: (A13O_RS10605 or WP_000994983.1) or (A13O_RS18825 or WP_001346533.1)

27. Succinylornithine transaminase, EC 2.6.1.81
   2-Oxoglutarate + N2-Succinyl-L-ornithine => L-glutamate + N2-Succinyl-L-glutamate 5-semialdehyde  (cytosol)
   Genes: A13O_RS10590

28. Succinylglutamic semialdehyde dehydrogenase, EC 1.2.1.71
   H2O + NAD+ + N2-Succinyl-L-glutamate 5-semialdehyde => 2 H+ + NADH + N2-Succinyl-L-glutamate  (cytosol)
   Genes: A13O_RS10600

29. Succinylglutamate desuccinylase, EC 3.5.1.96
   H2O + N2-Succinyl-L-glutamate => L-glutamate + Succinate  (cytosol)
   Genes: (WP_000368502.1 or A13O_RS10610) or (A13O_RS10610 or WP_000368502.1)

30. Carbamate kinase, EC 2.7.2.2
   ATP + CO2 + Ammonium <=> ADP + Carbamoyl phosphate + 2 H+  (cytosol)
   Genes: WP_000037984.1 or WP_000240547.1 or A13O_RS17015 or WP_000855360.1 or A13O_RS17860 or A13O_RS21405 or A13O_RS18830 or WP_000428627.1 or WP_000661656.1

31. N-acetylornithine carbamoyltransferase, EC 2.1.3.9
   N(2)-acetyl-L-ornithine + Carbamoyl phosphate => N-Acetyl-L-citrulline + phosphate  (cytosol)
   Genes: WP_001088081.1 or WP_000098601.1 or A13O_RS21430 or A13O_RS06775 or WP_000087316.1 or A13O_RS04620

32. Creatinine iminohydrolase
   creatinine + H2O + H+ <=> N-Methylhydantoin + Ammonium  (cytosol)
   Genes: WP_001176294.1 or A13O_RS12355

33. L-Erythro-4-Hydroxyglutamate:2-Oxoglutarate Aminotransferase, EC 2.6.1.1
   2-Oxoglutarate + erythro-4-hydroxy-L-glutamate(1-) => 4-hydroxy-2-oxoglutarate(2-) + L-glutamate  (cytosol)
   Genes: A13O_RS14710

34. 2-dehydro-3-deoxy-phosphogluconate aldolase, EC 4.1.2.14
   4-hydroxy-2-oxoglutarate(2-) <=> glyoxylate + Pyruvate  (cytosol)
   Genes: (A13O_RS10120 and A13O_RS10120) or A13O_RS10120

35. gamma-glutamyl-gamma aminobutyric acid dehydrogenase, EC 1.2.1.-
   gamma-glutamyl-gamma-butyraldehyde + H2O + NADP+ <=> gamma-glutamyl-gamma aminobutyric acid + 2 H+ + NADPH  (cytosol)
   Genes: A13O_RS01855 or WP_001289180.1 or WP_000799949.1

36. Gamma-glutamyl-gamma aminobutyric acid dehydrogenase, NAD, EC 1.2.1.-
   gamma-glutamyl-gamma-butyraldehyde + H2O + NAD+ <=> gamma-glutamyl-gamma aminobutyric acid + 2 H+ + NADH  (cytosol)
   Genes: WP_001289180.1 or WP_000799949.1 or A13O_RS01855

37. methylthioadenosine nucleosidase, EC 3.2.2.16
   5-Methylthioadenosine + H2O => 5-Methylthio-D-ribose + Adenine  (cytosol)
   Genes: A13O_RS22000 and A13O_RS22000

38. L-ProlineNADP+ 5-oxidoreductase, EC 1.5.1.2
   NADP+ + L-proline <=> 1-Pyrroline-5-carboxylate + 2 H+ + NADPH  (cytosol)
   Genes: A13O_RS17655 or WP_001298540.1

39. L-ProlineNAD+ 5-Oxidoreductase, EC 1.5.1.2, 1.5.99.8
   NAD+ + L-proline => 1-Pyrroline-5-carboxylate + 2 H+ + NADH  (cytosol)
   Genes: WP_001298540.1 or A13O_RS17655

40. Proline Dehydrogenase, EC 1.5.-.-, 1.5.99.8
   FAD + L-proline => 1-Pyrroline-5-carboxylate + FADH2 + H+  (cytosol)
   Genes: A13O_RS14360

41. Proline dehydrogenase (trans-4-Hydroxy-L-proline), EC 1.5.99.8
   trans-4-hydroxy-L-proline + FAD <=> L-1-Pyrroline-3-hydroxy-5-carboxylate + FADH2 + H+  (cytosol)
   Genes: A13O_RS14360

42. Glutathionylspermidine amidase, EC 3.5.1.78
   Glutathionylspermidine + H2O => Reduced glutathione + Spermidine  (cytosol)
   Genes: A13O_RS04070

43. Glutathionylspermidine synthetase, EC 6.3.1.8
   ATP + Reduced glutathione + Spermidine => ADP + Glutathionylspermidine + H+ + phosphate  (cytosol)
   Genes: A13O_RS04070

44. Spermidine acetyltransferase, EC 2.3.1.57
   Acetyl-CoA + Spermidine => N(1)-acetylspermidinium(2+) + CoA + H+  (cytosol)
   Genes: A13O_RS11385 or WP_001535359.1

45. Spermidine acetyltransferase (N8), EC 2.3.1.57, 2.6.1.29
   Acetyl-CoA + Spermidine => CoA + H+ + N(8)-acetylspermidinium(2+)  (cytosol)
   Genes: A13O_RS11385 or WP_001535359.1

Genes: A13O_RS17525, A13O_RS17805, WP_001468097.1, WP_001339391.1, A13O_RS20455, WP_001088081.1, WP_000098601.1, A13O_RS21430, A13O_RS06775, WP_000087316.1, A13O_RS04620, A13O_RS11550, WP_001286588.1, 1181735.3.4572_7.peg, A13O_RS22200, A13O_RS04610, WP_000105562.1, A13O_RS16005, A13O_RS16010, A13O_RS18255, A13O_RS20515, A13O_RS15495, A13O_RS06780, A13O_RS22755, WP_001003694.1, WP_001346533.1, A13O_RS18825, A13O_RS19515, A13O_RS04600, WP_001535041.1, WP_001295380.1, A13O_RS07290, A13O_RS21275, A13O_RS10595, WP_000989442.1, WP_000037984.1, WP_000240547.1, A13O_RS17015, WP_000855360.1, A13O_RS17860, A13O_RS21405, A13O_RS18830, WP_000428627.1, WP_000661656.1, WP_001176294.1, A13O_RS12355, A13O_RS10120, A13O_RS14710, 1181735.3.436.peg, A13O_RS01855, WP_001289180.1, WP_000799949.1, 1181735.3.435.peg, A13O_RS04070, WP_000096078.1, A13O_RS22000, 1181735.3.4571_17.peg, A13O_RS17655, WP_001298540.1, A13O_RS14360, A13O_RS20575, WP_000197201.1, WP_001297164.1, A13O_RS03595, A13O_RS10605, WP_000994983.1, WP_000368502.1, A13O_RS10610, A13O_RS10600, A13O_RS10590, A13O_RS11385, WP_001535359.1